KBase model GCF_000347595.1: Galactose metabolism
Organism: Bibersteinia trehalosi USDA-ARS-USMARC-192
3 reactions and 4 genes.
The model file names no subsystems; reactions are grouped by the subsystem or pathway that their identifiers have in BiGG, VMH, KEGG or MetaCyc, so a group may be only a fragment of its pathway.

1. ATP:D-tagatose-6-phosphate 1-phosphotransferase (rxn02314_c0), EC 2.7.1.11, 2.7.1.144, 2.7.1.56
   ATP + D-Tagatose 6-phosphate <-> ADP + H+ + D-Tagatose 1,6-biphosphate  (cytosol)
   Genes: WQG_RS02710 or WQG_RS04060
   KEGG R03236

2. UDPglucose 4-epimerase (rxn00214_c0), EC 5.1.3.2
   UDP-glucose <-> UDP-galactose  (cytosol)
   Genes: WQG_RS03105
   KEGG R00291

3. Raffinose fructohydrolase (rxn01737_c0), EC 3.2.1.26
   H2O + Melitose -> D-Fructose + Melibiose  (cytosol)
   Genes: WQG_RS09635
   KEGG R06100

Genes: WQG_RS02710, WQG_RS04060, WQG_RS03105, WQG_RS09635